workspaceWorkingMsiModel25Aug (franciscozorrilla/Chalmers-iGEM2018): Tyrosine metabolism
Organism: an organism or community that the file does not name
15 reactions.

reaction | equation | compartment | EC | gene rule | PMID
HMR_4681 | phenylalanine => CO2 + phenethylamine | system | 4.1.1.28 | - | -
HMR_4682 | H2O + O2 + phenethylamine => H2O2 + NH3 + phenylacetaldehyde | system | 1.4.3.4, 1.4.3.21 | - | -
HMR_4683 | H2O + NAD+ + phenylacetaldehyde => H+ + NADH + phenylacetate | system | 1.2.1.39, 1.2.1.5 | - | -
HMR_4686 | H+ + NADPH + phenylacetate <=> H2O + NADP+ + phenylacetaldehyde | system | 1.2.1.5 | - | -
HMR_7689 | dopamine + PAPS => dopamine-3-O-sulfate + PAP | system | 2.8.2.1 | - | -
HMR_8094 | noradrenaline + PAPS => norepinephrine sulfate + PAP | system | 2.8.2.- | - | -
HMR_8529 | H2O + methylamine + O2 => formaldehyde + H2O2 + NH3 | system | 1.4.3.6, 1.4.3.21, 1.4.3.22 | - | -
HMR_3935 | formaldehyde + GSH <=> hydroxymethylglutathione | system | 4.4.1.22 | - | -
HMR_8530 | formaldehyde + GSH + NAD+ => formylglutathione + H+ + NADH | system | 1.1.1.1 | - | -
HMR_8533 | 2 2-carboxy-2,3-dihydro-5,6-dihydroxyindole + O2 => 2 H2O + 2 L-dopachrome | system | 1.14.18.1 | - | -
HMR_8534 | PAPS + triiodothyronine => 3,5,3-triiodothyronine-4-sulfate + PAP | system | 2.8.2.1 | - | -
HMR_8535 | PAPS + tyramine => PAP + tyramine-O-sulfate | system | 2.8.2.1 | - | -
HMR_6988 | 2 H+ + H2O2 + 2 iodide => 2 H2O + iodine | system | 1.11.1.8 | - | -
HMR_8543 | 3-iodo-L-tyrosine + iodine => 3,5-diiodo-L-tyrosine + H+ + iodide | system | 1.11.1.8 | - | -
HMR_8544 | iodine + tyrosine => 3-iodo-L-tyrosine + H+ + iodide | system | 1.11.1.8 | - | -